Reactions with no subsystem in an organism or community that the file does not name (part 2 of 2)
Subsystem of R_gnavus (DriesClose/Validation-PaRMMoSaHN), a genome-scale metabolic model of an organism or community that the file does not name. It holds 293 reactions and 91 genes.

reaction | equation | compartment | EC | gene rule | PMID
rxn90101_c0: putative sulfoquinovose transporter | H+ [extracellular space] + 6-deoxy-6-sulfo-D-glucopyranose [extracellular space] ⇌ H+ [cytosol] + 6-deoxy-6-sulfo-D-glucopyranose [cytosol] | several | - | BPNJPA_12755 | -
rxn90102_c0: DHPS transporter | H+ [extracellular space] + (S)-2,3-Dihydroxypropane-1-sulfonate-e0 [extracellular space] ⇌ H+ [cytosol] + (S)-2,3-Dihydroxypropane-1-sulfonate-c0 [cytosol] | several | - | BPNJPA_02355 | -
rxn05319_c0: H2Ot5 | H2O [extracellular space] ⇌ H2O [cytosol] | several | - | - | -
rxn05467_c0: CO2 transporter via diffusion | CO2 [extracellular space] ⇌ CO2 [cytosol] | several | - | - | -
rxn05468_c0: O2 transport via diffusion | O2 [extracellular space] ⇌ O2 [cytosol] | several | - | - | -
rxn05481_c0: 5-Methylthio-D-ribose transport in/out via proton symport | H+ [extracellular space] + 5-Methylthio-D-ribose [extracellular space] ⇌ H+ [cytosol] + 5-Methylthio-D-ribose [cytosol] | several | - | - | -
rxn05488_c0: acetate reversible transport via proton symport | H+ [extracellular space] + Acetate [extracellular space] ⇌ H+ [cytosol] + Acetate [cytosol] | several | 2.A.1.13.- | - | -
rxn05667_c0: Urea transport via facilitate diffusion | Urea [extracellular space] ⇌ Urea [cytosol] | several | - | - | -
rxn07919_c0: (R)-Propane-1,2-diol transport via diffusion (extracellular to periplasm) | (R)-1,2-Propanediol [cytosol] ⇌ (R)-1,2-Propanediol [extracellular space] | several | - | - | -
rxn07921_c0: (S)-Propane-1,2-diol transport via diffusion (extracellular to periplasm) | 1,2-Propanediol [cytosol] ⇌ 1,2-Propanediol [extracellular space] | several | - | - | -
rxn08032_c0: acetaldehyde transport via diffusion (extracellular to periplasm) | Acetaldehyde [cytosol] ⇌ Acetaldehyde [extracellular space] | several | - | - | -
rxn08276_c0: Cyanide transport via diffusion (extracellular to periplasm) | HCN [cytosol] ⇌ HCN [extracellular space] | several | - | - | -
rxn08358_c0: Dimethyl sulfoxide transport via diffusion (extracellular to periplasm) | DMSO [cytosol] ⇌ DMSO [extracellular space] | several | - | - | -
rxn08359_c0: Dimethyl sulfide transport via diffusion (extracellular to periplasm) | Methyl sulfide [cytosol] ⇌ Methyl sulfide [extracellular space] | several | - | - | -
rxn08428_c0: ethanol transport via diffusion (extracellular to periplasm) | Ethanol [cytosol] ⇌ Ethanol [extracellular space] | several | - | - | -
rxn08461_c0: formaldehyde transport via diffusion (extracellular to periplasm) | Formaldehyde [cytosol] ⇌ Formaldehyde [extracellular space] | several | - | - | -
rxn08635_c0: Glyceraldehyde transport via diffusion (extracellular to periplasm) | D-Glyceraldehyde [cytosol] ⇌ D-Glyceraldehyde [extracellular space] | several | - | - | -
rxn08685_c0: hydrogen peroxide transport via diffusion (external) | H2O2 [cytosol] ⇌ H2O2 [extracellular space] | several | - | - | -
rxn08689_c0: h2s transport (periplasm) | H+ [cytosol] + H2S [cytosol] ⇌ H+ [extracellular space] + H2S [extracellular space] | several | - | - | -
rxn08691_c0: hydrogen transport via diffusion (extracellular to periplasm) | H2 [cytosol] ⇌ H2 [extracellular space] | several | - | - | -
rxn08751_c0: Indole transport via diffusion (extracellular to periplasm) | indol [cytosol] ⇌ indol [extracellular space] | several | - | - | -
rxn08956_c0: molybdate transport via diffusion (extracellular to periplasm) | Molybdate [cytosol] ⇌ Molybdate [extracellular space] | several | - | - | -
rxn08966_c0: nitrious oxide transport via diffusion (extracellular to periplasm) | Nitrous oxide [cytosol] ⇌ Nitrous oxide [extracellular space] | several | - | - | -
rxn09008_c0: nitric oxide transport via diffusion (extracellular to periplasm) | NO [cytosol] ⇌ NO [extracellular space] | several | - | - | -
rxn09169_c0: propanal transport via diffusion (extracellular to periplasm) | Propanal [cytosol] ⇌ Propanal [extracellular space] | several | - | - | -
rxn09317_c0: Trimethylamine N-oxide transport via diffusion (extracellular to periplasm) | (CH3)3NO [cytosol] ⇌ (CH3)3NO [extracellular space] | several | - | - | -
rxn10470_c0: Methanethiol Transport | MTTL [extracellular space] ⇌ MTTL [cytosol] | several | - | - | -
rxn10471_c0: Methane Transport | Methane [extracellular space] ⇌ Methane [cytosol] | several | - | - | -
rxn10480_c0: CO transporter via diffusion | H+ [extracellular space] + CO [cytosol] ⇌ H+ [cytosol] + CO [extracellular space] | several | - | - | -
rxn10570_c0: Methanol diffusion | Methanol [extracellular space] ⇌ Methanol [cytosol] | several | - | - | -
rxn10577_c0: Nitrogen exchange, diffusion | N2 [extracellular space] ⇌ N2 [cytosol] | several | - | - | -
rxn31154_c0: Ex16 | hn [extracellular space] ⇌ hn [cytosol] | several | - | - | -
rxn39175_c0: TrnRxn_cpd03662 | n-Butanol [cytosol] ⇌ n-Butanol [extracellular space] | several | - | - | -
rxn90022_c0: Acetone diffusion | Acetone [cytosol] ⇌ Acetone [extracellular space] | several | - | - | -
rxn90023_c0 | 1,3-Propanediol [cytosol] ⇌ 1,3-Propanediol [extracellular space] | several | - | - | -
rxn00100_c0: ATP:dephospho-CoA 3'-phosphotransferase | ATP + Dephospho-CoA → H+ + ADP + CoA | cytosol | 2.7.1.24 | - | -
rxn00297_c0: UDP-N-acetyl-D-glucosamine 2-epimerase | UDP-N-acetylglucosamine ⇌ UDP-N-acetyl-D-mannosamine | cytosol | 5.1.3.14 | - | -
rxn03852_c0: UDP-N-acetyl-D-mannosamine:N-acetyl-beta-D-glucosaminyldiphosphoundecaprenol beta-1,4-N-acetylmannosaminyltransferase | UDP-N-acetyl-D-mannosamine + Undecaprenyl diphospho N-acetyl-glucosamine ⇌ UDP + N-Acetyl-beta-D-mannosaminyl-1,4-N-acetyl-D- glucosaminyldiphosphoundecaprenol | cytosol | 2.4.1.187 | - | -
rxn10192_c0: CDP-glycerol:poly(glycerophosphate) glycerophosphotransferase | 45 CDPglycerol + N-Acetyl-beta-D-mannosaminyl-1,4-N-acetyl-D- glucosaminyldiphosphoundecaprenol ⇌ 45 H+ + 45 CMP + Prenol-45n teichoic acid | cytosol | 2.7.8.12 | - | -
rxn10191_c0: D-alanine-poly(phosphoribitol) ligase | 45 ATP + 45 D-Alanine + Prenol-45n teichoic acid → 45 PPi + 90 H+ + 45 AMP + Prenol-45n teichoic acid-alanine substituted | cytosol | 6.1.1.13 | - | -
rxn10193_c0: Poly(glycerol-phosphate) alpha-glucosyltransferase | 45 UDP-glucose + Prenol-45n teichoic acid ⇌ 45 UDP + Prenol-45n teichoic acid-glucose substituted | cytosol | 2.4.1.52 | - | -
rxn00299_c0: GTP 7,8-8,9-dihydrolase | H2O + GTP → 2 H+ + Formate + 7,8-Dihydroneopterin 3'-triphosphate | cytosol | 3.5.4.16 | - | -
rxn05559_c0: formate transport in via proton symport | H+ [extracellular space] + Formate [extracellular space] ⇌ H+ [cytosol] + Formate [cytosol] | several | - | BPNJPA_09665 | -
rxn10860_c0: formate transport out via proton antiport | Formate [cytosol] + H+ [extracellular space] → H+ [cytosol] + Formate [extracellular space] | several | - | BPNJPA_09665 | -
rxn27362_c0: oxalate formate antiporter | Formate [cytosol] + H+ [extracellular space] + Oxalate [extracellular space] ⇌ H+ [cytosol] + Oxalate [cytosol] + Formate [extracellular space] | several | - | BPNJPA_09665 | -
rxn04784_c0: 5-formaminoimidazole-4-carboxamide-1-beta-D-ribofuranosyl 5'-monophosphate synthetase | ATP + Formate + AICAR → Phosphate + ADP + FAICAR | cytosol | 6.3.4.-, 6.3.4.23 | - | -
rxn00832_c0: IMP 1,2-hydrolase (decyclizing) | H2O + IMP ⇌ FAICAR | cytosol | 2.1.2.3, 3.5.4.10 | - | -
rxn00300_c0: GTP 7,8-8,9-dihydrolase (diphosphate-forming) | 3 H2O + GTP → PPi + 3 H+ + Formate + 2,5-Diamino-6-(5'-phosphoribosylamino)-4-pyrimidineone | cytosol | 3.5.4.25 | - | -
rxn10504_c0: 2,5-diamino-6-(5-phospho-D-ribitylamino)pyrimidin-4(3H)-one:NAD+ 1'-oxidoreductase | H+ + NADH + 2,5-Diamino-6-(5'-phosphoribosylamino)-4-pyrimidineone ⇌ NAD + 2,5-diamino-6-ribitylamino-4(3H)-pyrimidinone 5'-phosphate | cytosol | 1.1.1.302 | - | -
rxn10506_c0: 2,5-diamino-6-ribitylamino-4(3H)-pyrimidinone 5'-phosphate deaminase | H2O + H+ + 2,5-diamino-6-ribitylamino-4(3H)-pyrimidinone 5'-phosphate → NH3 + 5-Amino-6--5-phosphoribitylaminouracil | cytosol | 3.5.4.26 | - | -
rxn05039_c0: pyrimidine phosphatase | H2O + 5-Amino-6--5-phosphoribitylaminouracil → Phosphate + 4--1-D-Ribitylamino-5-aminouracil | cytosol | 3.1.3.104 | - | -
rxn03080_c0: 5-amino-6-(D-ribitylamino)uracil butanedionetransferase | 4--1-D-Ribitylamino-5-aminouracil + 3-4-dihydroxy-2-butanone4-phosphate ⇌ 2 H2O + Phosphate + H+ + 6-7-Dimethyl-8--1-D-ribityllumazine | cytosol | 2.5.1.78 | - | -
rxn00048_c0: 6,7-Dimethyl-8-(1-D-ribityl)lumazine:6,7-dimethyl-8-(1-D-ribityl)lumazine 2,3-butanediyltransferase | H+ + 2 6-7-Dimethyl-8--1-D-ribityllumazine → Riboflavin + 4--1-D-Ribitylamino-5-aminouracil | cytosol | 2.5.1.9 | - | -
rxn00621_c0: CTP:sn-glycerol-3-phosphate cytidylyltransferase | CTP + Glycerol-3-phosphate ⇌ PPi + CDPglycerol | cytosol | 2.7.7.39 | - | -
rxn10291_c0: stearoyl-lipoteichoic acid synthesis (n=24), linked, unsubstituted | 24 CDPglycerol + Diglucosyl-1,2 distearoylglycerol ⇌ 24 H+ + 24 CMP + Stearoyllipoteichoic acid (n=24), linked, unsubstituted | cytosol | 2.7.8.12 | - | -
rxn10300_c0: stearoyl-lipoteichoic acid synthesis (n=24), linked, glucose substituted | 24 UDP-glucose + Stearoyllipoteichoic acid (n=24), linked, unsubstituted ⇌ 24 UDP + Stearoyllipoteichoic acid (n=24), linked, glucose substituted | cytosol | 2.4.1.52 | - | -
rxn10309_c0: stearoyl-lipoteichoic acid synthesis (n=24), linked, N-acetylglucosamine substituted | 24 UDP-N-acetylglucosamine + Stearoyllipoteichoic acid (n=24), linked, unsubstituted ⇌ 24 UDP + Stearoyllipoteichoic acid (n=24), linked, N-acetyl-D-glucosamine | cytosol | 2.7.8.- | - | -
rxn10318_c0: stearoyl-lipoteichoic acid synthesis (n=24), unlinked, D-alanine substituted | 24 ATP + 24 D-Alanine + Stearoyllipoteichoic acid (n=24), linked, unsubstituted → 24 PPi + 48 H+ + 24 AMP + Stearoyllipoteichoic acid (n=24), linked, D-alanine substituted | cytosol | - | - | -
rxn10292_c0: isoheptadecanoyl-lipoteichoic acid synthesis (n=24), linked, unsubstituted | 24 CDPglycerol + Diglucosyl-1,2 diisoheptadecanoylglycerol ⇌ 24 H+ + 24 CMP + Isoheptadecanoyllipoteichoic acid (n=24), linked, unsubstituted | cytosol | 2.7.8.12 | - | -
rxn10301_c0: isoheptadecanoyl-lipoteichoic acid synthesis (n=24), linked, glucose substituted | 24 UDP-glucose + Isoheptadecanoyllipoteichoic acid (n=24), linked, unsubstituted ⇌ 24 UDP + Isoheptadecanoyllipoteichoic acid (n=24), linked, glucose substituted | cytosol | 2.4.1.52 | - | -
rxn10310_c0: isoheptadecanoyl-lipoteichoic acid synthesis (n=24), linked, N-acetylglucosamine substituted | 24 UDP-N-acetylglucosamine + Isoheptadecanoyllipoteichoic acid (n=24), linked, unsubstituted ⇌ 24 UDP + Isoheptadecanoyllipoteichoic acid (n=24), linked, N-acetyl-D-glucosamine | cytosol | 2.7.8.- | - | -
rxn10319_c0: isoheptadecanoyl-lipoteichoic acid synthesis (n=24), unlinked, D-alanine substituted | 24 ATP + 24 D-Alanine + Isoheptadecanoyllipoteichoic acid (n=24), linked, unsubstituted → 24 PPi + 48 H+ + 24 AMP + Isoheptadecanoyllipoteichoic acid (n=24), linked, D-alanine substituted | cytosol | - | - | -
rxn10293_c0: anteisoheptadecanoyl-lipoteichoic acid synthesis (n=24), linked, unsubstituted | 24 CDPglycerol + Diglucosyl-1,2 dianteisoheptadecanoylglycerol ⇌ 24 H+ + 24 CMP + Anteisoheptadecanoyllipoteichoic acid (n=24), linked, unsubstituted | cytosol | 2.7.8.12 | - | -
rxn10302_c0: anteisoheptadecanoyl-lipoteichoic acid synthesis (n=24), linked, glucose substituted | 24 UDP-glucose + Anteisoheptadecanoyllipoteichoic acid (n=24), linked, unsubstituted ⇌ 24 UDP + Anteisoheptadecanoyllipoteichoic acid (n=24), linked, glucose substituted | cytosol | 2.4.1.52 | - | -
rxn10311_c0: anteisoheptadecanoyl-lipoteichoic acid synthesis (n=24), linked, N-acetylglucosamine substituted | 24 UDP-N-acetylglucosamine + Anteisoheptadecanoyllipoteichoic acid (n=24), linked, unsubstituted ⇌ 24 UDP + Anteisoheptadecanoyllipoteichoic acid (n=24), linked, N-acetyl-D-glucosamine | cytosol | 2.7.8.- | - | -
rxn10320_c0: anteisoheptadecanoyl-lipoteichoic acid synthesis (n=24), unlinked, D-alanine substituted | 24 ATP + 24 D-Alanine + Anteisoheptadecanoyllipoteichoic acid (n=24), linked, unsubstituted → 24 PPi + 48 H+ + 24 AMP + Anteisoheptadecanoyllipoteichoic acid (n=24), linked, D-alanine substituted | cytosol | - | - | -
rxn01207_c0: 4-methyl-2-oxopentanoate:NAD+ oxidoreductase (CoA-mehtylpropanoylating) | NAD + CoA + 4MOP → CO2 + NADH + Isovaleryl-CoA | cytosol | 1.2.1.25 | - | -
rxn05275_c0: b-ketoacyl synthetase (Iso-C17:0) | 17 H+ + 12 NADPH + 6 Malonyl-CoA + Isovaleryl-CoA → 5 H2O + 6 CO2 + 12 NADP + 7 CoA + fa11 | cytosol | - | - | -
rxn01790_c0: (R)-Pantoate:NADP+ 2-oxidoreductase | NADP + Pantoate ⇌ H+ + NADPH + 2-Dehydropantoate | cytosol | 1.1.1.169 | - | -
rxn02269_c0: (S)-3-methyl-2-oxopentanoate:NAD+ 2-oxidoreductase (CoA-methylbutanoylating) | NAD + CoA + 3MOP → CO2 + NADH + 2-Methylbutyryl-CoA | cytosol | 1.2.1.25 | - | -
rxn05276_c0: b-ketoacyl synthetase (Anteiso-C17:0) | 17 H+ + 12 NADPH + 6 Malonyl-CoA + 2-Methylbutyryl-CoA → 5 H2O + 6 CO2 + 12 NADP + 7 CoA + fa12 | cytosol | - | - | -
rxn02504_c0: 2-amino-4-hydroxy-6-(D-erythro-1,2,3-trihydroxypropyl)-7,8-dihydropteridine glycolaldehyde-lyase | Dihydroneopterin → Glycolaldehyde + 6-hydroxymethyl dihydropterin | cytosol | 4.1.2.25 | - | -
rxn02774_c0: S-Adenosyl-L-methionine:uroporphyrin-III C-methyltransferase | NAD + Precorrin 2 → 2 H+ + NADH + Sirohydrochlorin | cytosol | 1.3.1.76 | - | -
rxn03843_c0: Farnesyl diphosphate:Isopentenyl diphosphate farnesyl cistransferase | Isopentenyldiphosphate + Farnesyldiphosphate → PPi + H+ + trans,trans,cis-Geranylgeranyl diphosphate | cytosol | 2.5.1.- | - | -
rxn05040_c0: D-ribulose 5-phosphate formate-lyase (L-3,4-dihydroxybutan-2-one 4-phosphate-forming) | D-Ribulose5-phosphate → H+ + Formate + 3-4-dihydroxy-2-butanone4-phosphate | cytosol | 4.1.99.12 | - | -
rxn05229_c0: NCAIR synthetase and NCAIR mutase | ATP + H2CO3 + AIR → Phosphate + H+ + ADP + 5'-Phosphoribosyl-4-carboxy-5-aminoimidazole | cytosol | - | - | -
rxn05306_c0: PHEt6 | H+ [extracellular space] + L-Phenylalanine [extracellular space] ⇌ H+ [cytosol] + L-Phenylalanine [cytosol] | several | 2.A.3.1.- | - | -
rxn08040_c0: UDP-N-acetyl-D-glucosamine:undecaprenyl-phosphate N-acetyl-D-glucosamine phosphotransferase | UDP-N-acetylglucosamine + Undecaprenylphosphate ⇌ UMP + Undecaprenyl diphospho N-acetyl-glucosamine | cytosol | 2.7.8.33 | - | -
rxn10197_c0: TECA4S | H2O + 30 UDP-glucose + 30 UDP-N-acetyl-D-galactosamine ⇌ 30 H+ + 30 UDP + 30 UMP + tcam | cytosol | - | - | -
rxn08549_c0: glycerol-3-phosphate acyltransferase (C16:0) | H+ + Glycerol-3-phosphate + Palmitoyl-ACP → ACP + 1-hexadecanoyl-sn-glycerol 3-phosphate | cytosol | 2.3.1.15 | - | -
rxn08086_c0: 1-hexadecanoyl-sn-glycerol 3-phosphate O-acyltransferase (n-C16:0) | Palmitoyl-ACP + 1-hexadecanoyl-sn-glycerol 3-phosphate → ACP + 1,2-dihexadecanoyl-sn-glycerol 3-phosphate | cytosol | 2.3.1.51 | - | -
rxn08552_c0: glycerol-3-phosphate acyltransferase (C18:1) | H+ + Glycerol-3-phosphate + Octadecenoyl-ACP → ACP + 1-octadec-11-enoyl-sn-glycerol 3-phosphate | cytosol | 2.3.1.15 | - | -
rxn08089_c0: 1-octadec-7-enoyl-sn-glycerol 3-phosphate O-acyltransferase (n-C18:1) | Octadecenoyl-ACP + 1-octadec-11-enoyl-sn-glycerol 3-phosphate → ACP + 1,2-dioctadec-11-enoyl-sn-glycerol 3-phosphate | cytosol | 2.3.1.51 | - | -
rxn10204_c0: acyl-CoA:sn-glycerol-3-phosphate 1-O-acyltransferase | Glycerol-3-phosphate + strcoa → CoA + 1-octadecanoyl-sn-glycerol 3-phosphate | cytosol | 2.3.1.15 | - | -
rxn08088_c0: 1-octadecanoyl-sn-glycerol 3-phosphate O-acyltransferase (n-C18:0) | H+ + Octadecanoyl-ACP + 1-octadecanoyl-sn-glycerol 3-phosphate → ACP + 1,2-dioctadecanoyl-sn-glycerol 3-phosphate | cytosol | 2.3.1.51 | - | -
rxn08311_c0: CDP-diacylglycerol synthetase (n-C18:0) | CTP + 1,2-dioctadecanoyl-sn-glycerol 3-phosphate → PPi + H+ + CDP-1,2-dioctadecanoylglycerol | cytosol | 2.7.7.41 | - | -
rxn09113_c0: Phosphatidylglycerol synthase (n-C18:0) | Glycerol-3-phosphate + CDP-1,2-dioctadecanoylglycerol → CMP + Phosphatidylglycerophosphate dioctadecanoyl | cytosol | 2.7.8.5 | - | -
rxn09106_c0: phosphatidylglycerol phosphate phosphatase (n-C18:0) | H2O + Phosphatidylglycerophosphate dioctadecanoyl → Phosphate + H+ + Phosphatidylglycerol dioctadecanoyl | cytosol | 3.1.3.27 | - | -
rxn10336_c0: stearoyl-cardiolipin synthase | 2 Phosphatidylglycerol dioctadecanoyl ⇌ Glycerol + Stearoylcardiolipin (B. subtilis) | cytosol | - | - | -
rxn10337_c0: isoheptadecanoyl-cardiolipin synthase | 2 Diisoheptadecanoylphosphatidylglycerol ⇌ Glycerol + Isoheptadecanoylcardiolipin (B. subtilis) | cytosol | - | - | -
rxn10338_c0: anteisoheptadecanoyl-cardiolipin synthase | 2 Dianteisoheptadecanoylphosphatidylglycerol ⇌ Glycerol + Anteisoheptadecanoylcardiolipin (B. subtilis) | cytosol | - | - | -
rxn09067_c0: Phosphatidate phosphatase (n-C18:0) | H2O + 1,2-dioctadecanoyl-sn-glycerol 3-phosphate → Phosphate + H+ + 1,2-Diacyl-sn-glycerol dioctadecanoyl | cytosol | 3.1.3.4 | - | -
rxn10282_c0: stearoyl-UDP-glucosyltransferase (monoglucosyl) | UDP-glucose + 1,2-Diacyl-sn-glycerol dioctadecanoyl ⇌ UDP + Monoglucosyl-1,2 distearoylglycerol | cytosol | - | - | -
rxn10273_c0: stearoyl-UDP-glucosyltransferase (diglucosyl) | UDP-glucose + Monoglucosyl-1,2 distearoylglycerol ⇌ UDP + Diglucosyl-1,2 distearoylglycerol | cytosol | - | - | -
rxn10205_c0: isoheptadecanoyl-glycerol-3-phosphate O-acyltransferase | Glycerol-3-phosphate + fa11coa → CoA + 1-isoheptadecanoyl-sn-glycerol 3-phosphate | cytosol | 2.3.1.15 | - | -
rxn10214_c0: isoheptadecanoyl-1-acylglycerol-3-phosphate O-acyltransferase | fa11coa + 1-isoheptadecanoyl-sn-glycerol 3-phosphate → H+ + CoA + 1,2-diisoheptadecanoyl-sn-glycerol 3-phosphate | cytosol | 2.3.1.51 | - | -
rxn10220_c0: isoheptadecanoyl-phosphatidate cytidylyltransferase | CTP + 1,2-diisoheptadecanoyl-sn-glycerol 3-phosphate ⇌ PPi + H+ + CDP-1,2-diisoheptadecanoylglycerol | cytosol | 2.7.7.41 | - | -
rxn10259_c0: isoheptadecanoyl-CDPdiacylglycerol:sn-glycerol-3-phosphate 3-phosphatidyltransferase | Glycerol-3-phosphate + CDP-1,2-diisoheptadecanoylglycerol ⇌ CMP + Diisoheptadecanoylphosphatidylglycerophosphate | cytosol | 2.7.8.5 | - | -
rxn10265_c0: isoheptadecanoyl-Phosphatidylglycerophosphate phosphohydrolase | H2O + Diisoheptadecanoylphosphatidylglycerophosphate → Phosphate + H+ + Diisoheptadecanoylphosphatidylglycerol | cytosol | 3.1.3.27 | - | -
rxn10238_c0: isoheptadecanoyl-phosphatidic acid phosphatase | H2O + 1,2-diisoheptadecanoyl-sn-glycerol 3-phosphate → Phosphate + H+ + 1,2-Diisoheptadecanoyl-sn-glycerol | cytosol | 3.1.3.4 | - | -
rxn10283_c0: isoheptadecanoyl-UDP-glucosyltransferase (monoglucosyl) | UDP-glucose + 1,2-Diisoheptadecanoyl-sn-glycerol ⇌ UDP + Monoglucosyl-1,2 diisoheptadecanoylglycerol | cytosol | - | - | -
rxn10274_c0: isoheptadecanoyl-UDP-glucosyltransferase (diglucosyl) | UDP-glucose + Monoglucosyl-1,2 diisoheptadecanoylglycerol ⇌ UDP + Diglucosyl-1,2 diisoheptadecanoylglycerol | cytosol | - | - | -
rxn10206_c0: anteisoheptadecanoyl-glycerol-3-phosphate O-acyltransferase | Glycerol-3-phosphate + fa12coa → CoA + 1-anteisoheptadecanoyl-sn-glycerol 3-phosphate | cytosol | 2.3.1.15 | - | -
rxn10215_c0: anteisoheptadecanoyl-1-acylglycerol-3-phosphate O-acyltransferase | fa12coa + 1-anteisoheptadecanoyl-sn-glycerol 3-phosphate → H+ + CoA + 1,2-dianteisoheptadecanoyl-sn-glycerol 3-phosphate | cytosol | 2.3.1.51 | - | -
rxn10221_c0: anteisoheptadecanoyl-phosphatidate cytidylyltransferase | CTP + 1,2-dianteisoheptadecanoyl-sn-glycerol 3-phosphate ⇌ PPi + H+ + CDP-1,2-dianteisoheptadecanoylglycerol | cytosol | 2.7.7.41 | - | -
rxn10260_c0: anteisoheptadecanoyl-CDPdiacylglycerol:sn-glycerol-3-phosphate 3-phosphatidyltransferase | Glycerol-3-phosphate + CDP-1,2-dianteisoheptadecanoylglycerol ⇌ CMP + Dianteisoheptadecanoylphosphatidylglycerophosphate | cytosol | 2.7.8.5 | - | -
rxn10266_c0: anteisoheptadecanoyl-Phosphatidylglycerophosphate phosphohydrolase | H2O + Dianteisoheptadecanoylphosphatidylglycerophosphate → Phosphate + H+ + Dianteisoheptadecanoylphosphatidylglycerol | cytosol | 3.1.3.27 | - | -
rxn10239_c0: anteisoheptadecanoyl-phosphatidic acid phosphatase | H2O + 1,2-dianteisoheptadecanoyl-sn-glycerol 3-phosphate → Phosphate + H+ + 1,2-Dianteisoheptadecanoyl-sn-glycerol | cytosol | 3.1.3.4 | - | -
rxn10284_c0: anteisoheptadecanoyl-UDP-glucosyltransferase (monoglucosyl) | UDP-glucose + 1,2-Dianteisoheptadecanoyl-sn-glycerol ⇌ UDP + Monoglucosyl-1,2 dianteisoheptadecanoylglycerol | cytosol | - | - | -
rxn10275_c0: anteisoheptadecanoyl-UDP-glucosyltransferase (diglucosyl) | UDP-glucose + Monoglucosyl-1,2 dianteisoheptadecanoylglycerol ⇌ UDP + Diglucosyl-1,2 dianteisoheptadecanoylglycerol | cytosol | - | - | -
rxn10484_c0: diaminopimelate dehydrogenase | 2 H+ + NH3 + NADPH + tetrahydrodipicolinate ⇌ NADP + meso-2,6-Diaminopimelate | cytosol | - | - | -
rxn10954_c0: Fatty acid biosynthesis (n-C18:0) | 23 H+ + 16 NADPH + Acetoacetyl-ACP + 7 Malonyl-acyl-carrierprotein- → 8 H2O + 7 CO2 + 16 NADP + 7 ACP + Octadecanoyl-ACP | cytosol | - | - | -
rxn08551_c0: glycerol-3-phosphate acyltransferase (C18:0) | Glycerol-3-phosphate + Octadecanoyl-ACP → ACP + 1-octadecanoyl-sn-glycerol 3-phosphate | cytosol | 2.3.1.15 | - | -
rxn12539_c0: Glutathione transport via proton symport | H+ [extracellular space] + GSH [extracellular space] ⇌ H+ [cytosol] + GSH [cytosol] | several | - | - | -
rxn15108_c0: ATP:D-ribose-5-phosphate diphosphotransferase | ATP + alpha-D-Ribose 5-phosphate → H+ + AMP + PRPP | cytosol | 2.7.6.1 | - | -
rxn05148_c0: Heme transport via ABC system | H2O [cytosol] + ATP [cytosol] + Heme [extracellular space] → Phosphate [cytosol] + H+ [cytosol] + ADP [cytosol] + Heme [cytosol] | several | - | BPNJPA_04780 | -
rxn09115_c0: heme-transporting ATPase | H2O [cytosol] + ATP [cytosol] + Heme [cytosol] → Phosphate [cytosol] + H+ [cytosol] + ADP [cytosol] + Heme [extracellular space] | several | 3.6.3.41 | BPNJPA_04780 | -
rxn05150_c0: zinc transport via ABC system | H2O [cytosol] + ATP [cytosol] + Zn2+ [extracellular space] → Phosphate [cytosol] + H+ [cytosol] + ADP [cytosol] + Zn2+ [cytosol] | several | 3.A.1.15.-, 7.2.2.s | BPNJPA_02930 or BPNJPA_04740 or BPNJPA_05300 or BPNJPA_12730 or BPNJPA_12740 | -
rxn09388_c0: Zn2+-exporting ATPase | H2O [cytosol] + ATP [cytosol] + Zn2+ [cytosol] → Phosphate [cytosol] + H+ [cytosol] + ADP [cytosol] + Zn2+ [extracellular space] | several | 3.6.3.5, 7.2.2.j | BPNJPA_02930 or BPNJPA_04740 or BPNJPA_05300 or BPNJPA_12730 or BPNJPA_12740 | -
rxn05151_c0: ATP phosphohydrolase (polar-amino-acid-importing) | H2O [cytosol] + ATP [cytosol] + L-Lysine [extracellular space] → Phosphate [cytosol] + H+ [cytosol] + ADP [cytosol] + L-Lysine [cytosol] | several | 3.6.3.21 | BPNJPA_00765 or BPNJPA_06860 | -
rxn05305_c0: L-lysine transport out via proton antiport reversible | L-Lysine [cytosol] + H+ [extracellular space] → H+ [cytosol] + L-Lysine [extracellular space] | several | - | BPNJPA_04160 | -
rxn08854_c0: Lysine transporter | L-Lysine [extracellular space] + H+ [extracellular space] ⇌ H+ [cytosol] + L-Lysine [cytosol] | several | - | BPNJPA_04160 | -
rxn05155_c0: ATP phosphohydrolase (polar-amino-acid-importing) | H2O [cytosol] + ATP [cytosol] + L-Glutamine [extracellular space] → Phosphate [cytosol] + H+ [cytosol] + ADP [cytosol] + L-Glutamine [cytosol] | several | 3.6.3.21, 7.4.2.1 | BPNJPA_00765 | -
rxn05216_c0: Na+ Glutamine symporter | L-Glutamine [extracellular space] + Na+ [extracellular space] ⇌ L-Glutamine [cytosol] + Na+ [cytosol] | several | - | BPNJPA_05370 | -
rxn09678_c0: L-glutamine reversible transport via proton symport | L-Glutamine [extracellular space] + H+ [extracellular space] ⇌ H+ [cytosol] + L-Glutamine [cytosol] | several | - | BPNJPA_05370 | -
rxn13301_c0: L-glutamine transport in via proton antiport (vacuolar) | L-Glutamine [cytosol] + H+ [extracellular space] → H+ [cytosol] + L-Glutamine [extracellular space] | several | - | BPNJPA_05370 | -
rxn05160_c0: monosaccharide-transporting ATPase | H2O [cytosol] + ATP [cytosol] + D-Ribose [extracellular space] → Phosphate [cytosol] + H+ [cytosol] + ADP [cytosol] + D-Ribose [cytosol] | several | 3.6.3.17 | BPNJPA_00420 or BPNJPA_12260 | -
rxn05644_c0: D-ribose transport out via ABC system | H2O [cytosol] + ATP [cytosol] + D-Ribose [cytosol] → Phosphate [cytosol] + H+ [cytosol] + ADP [cytosol] + D-Ribose [extracellular space] | several | 3.A.1.2.- | BPNJPA_00420 or BPNJPA_12260 | -
rxn05164_c0: ATP phosphohydrolase (polar-amino-acid-importing) | H2O [cytosol] + ATP [cytosol] + L-Histidine [extracellular space] → Phosphate [cytosol] + H+ [cytosol] + ADP [cytosol] + L-Histidine [cytosol] | several | 3.6.3.21 | BPNJPA_00765 or BPNJPA_06860 or BPNJPA_15365 | -
rxn05299_c0: HISt2 | L-Histidine [extracellular space] + H+ [extracellular space] ⇌ H+ [cytosol] + L-Histidine [cytosol] | several | - | BPNJPA_06190 | -
rxn13314_c0: L-histidine transport in via proton antiport (vacuolar) | L-Histidine [cytosol] + H+ [extracellular space] → H+ [cytosol] + L-Histidine [extracellular space] | several | - | BPNJPA_06190 | -
rxn05166_c0: Cobalt-ABC transport | H2O [cytosol] + ATP [cytosol] + Co2+ [extracellular space] → Phosphate [cytosol] + H+ [cytosol] + ADP [cytosol] + Co2+ [cytosol] | several | - | BPNJPA_03090 or BPNJPA_03095 or BPNJPA_04780 or BPNJPA_05125 or BPNJPA_05140 or BPNJPA_05300 or BPNJPA_12730 or BPNJPA_12740 | -
rxn08239_c0: Cobalt (Co+2) ABC transporter (periplasm) | H2O [cytosol] + ATP [cytosol] + Co2+ [cytosol] → Phosphate [cytosol] + H+ [cytosol] + ADP [cytosol] + Co2+ [extracellular space] | several | - | BPNJPA_03090 or BPNJPA_03095 or BPNJPA_04780 or BPNJPA_05125 or BPNJPA_05140 or BPNJPA_05300 or BPNJPA_12730 or BPNJPA_12740 | -
rxn05174_c0: nickel transport via ABC system | H2O [cytosol] + ATP [cytosol] + Ni2+ [extracellular space] → Phosphate [cytosol] + H+ [cytosol] + ADP [cytosol] + Ni2+ [cytosol] | several | 3.6.3.24, 7.2.2.i | BPNJPA_04425 or BPNJPA_04780 or BPNJPA_05125 or BPNJPA_06140 or BPNJPA_12740 | -
rxn08989_c0: Nickle (Ni+2) ABC transporter (periplasm) | H2O [cytosol] + ATP [cytosol] + Ni2+ [cytosol] → Phosphate [cytosol] + H+ [cytosol] + ADP [cytosol] + Ni2+ [extracellular space] | several | - | BPNJPA_04425 or BPNJPA_04780 or BPNJPA_05125 or BPNJPA_06140 or BPNJPA_12740 | -
rxn08990_c0: nickle (Ni+2) transport out via proton antiport (periplasm) | Ni2+ [cytosol] + 2 H+ [extracellular space] ⇌ 2 H+ [cytosol] + Ni2+ [extracellular space] | several | - | BPNJPA_13575 | -
rxn05219_c0: nonpolar-amino-acid-transporting ATPase | H2O [cytosol] + ATP [cytosol] + L-Methionine [extracellular space] → Phosphate [cytosol] + H+ [cytosol] + ADP [cytosol] + L-Methionine [cytosol] | several | 3.6.3.22 | BPNJPA_15365 | -
rxn05615_c0: L-methionine transport out via proton antiport | L-Methionine [cytosol] + H+ [extracellular space] → H+ [cytosol] + L-Methionine [extracellular space] | several | - | BPNJPA_05050 or BPNJPA_09250 | -
rxn09672_c0: L-methionine reversible transport via proton symport | H+ [extracellular space] + L-Methionine [extracellular space] ⇌ H+ [cytosol] + L-Methionine [cytosol] | several | - | BPNJPA_05050 or BPNJPA_09250 | -
rxn05237_c0: ATP phosphohydrolase (polar-amino-acid-importing) | H2O [cytosol] + ATP [cytosol] + L-Cysteine [extracellular space] → Phosphate [cytosol] + H+ [cytosol] + ADP [cytosol] + L-Cysteine [cytosol] | several | 3.6.3.21 | BPNJPA_00765 or BPNJPA_14630 | -
rxn08280_c0: L-cysteine export via ABC system (cytoplasm to periplasm) | H2O [cytosol] + ATP [cytosol] + L-Cysteine [cytosol] → Phosphate [cytosol] + H+ [cytosol] + ADP [cytosol] + L-Cysteine [extracellular space] | several | - | BPNJPA_00765 or BPNJPA_14630 | -
rxn05241_c0: L-isoleucine transport in via sodium symport | Na+ [extracellular space] + L-Isoleucine [extracellular space] ⇌ L-Isoleucine [cytosol] + Na+ [cytosol] | several | - | BPNJPA_08995 | -
rxn05244_c0: Branched chain amino acid:H+ symporter (Isoleucine) | H+ [extracellular space] + L-Isoleucine [extracellular space] ⇌ H+ [cytosol] + L-Isoleucine [cytosol] | several | - | BPNJPA_08995 | -
rxn13321_c0: L-isoleucine transport in via proton antiport (vacuolar) | L-Isoleucine [cytosol] + H+ [extracellular space] → H+ [cytosol] + L-Isoleucine [extracellular space] | several | - | BPNJPA_08995 | -
rxn05508_c0: L-asparagine transport in via proton symport | H+ [extracellular space] + L-Asparagine [extracellular space] ⇌ H+ [cytosol] + L-Asparagine [cytosol] | several | - | BPNJPA_05370 | -
rxn13229_c0: L-asparagine transport in via proton antiport (vacuolar) | L-Asparagine [cytosol] + H+ [extracellular space] → H+ [cytosol] + L-Asparagine [extracellular space] | several | - | BPNJPA_05370 | -
rxn08160_c0: L-asparagine transport via ABC system (periplasm) | H2O [cytosol] + ATP [cytosol] + L-Asparagine [extracellular space] → Phosphate [cytosol] + H+ [cytosol] + ADP [cytosol] + L-Asparagine [cytosol] | several | 3.6.3.21 | BPNJPA_00765 | -
rxn05513_c0: calcium efflux  via ABC system | H2O [cytosol] + ATP [cytosol] + Ca2+ [cytosol] → Phosphate [cytosol] + H+ [cytosol] + ADP [cytosol] + Ca2+ [extracellular space] | several | 3.6.3.-, 3.6.3.8, 7.2.2.h | BPNJPA_06815 or BPNJPA_12740 | -
rxn10447_c0: calcium transport via ABC system | H2O [cytosol] + ATP [cytosol] + Ca2+ [extracellular space] → Phosphate [cytosol] + H+ [cytosol] + ADP [cytosol] + Ca2+ [cytosol] | several | 3.6.3.- | BPNJPA_06815 or BPNJPA_12740 | -
rxn05516_c0: Cadmium-translocating P-type ATPase | H2O [cytosol] + ATP [cytosol] + Cd2+ [cytosol] → Phosphate [cytosol] + H+ [cytosol] + ADP [cytosol] + Cd2+ [extracellular space] | several | 3.6.3.3, 3.6.3.46, 3.A.3.-.- | BPNJPA_05300 or BPNJPA_06140 or BPNJPA_06815 or BPNJPA_10745 or BPNJPA_12730 or BPNJPA_12740 | -
rxn10453_c0: cadmium transport in via ABC system | H2O [cytosol] + ATP [cytosol] + Cd2+ [extracellular space] → Phosphate [cytosol] + H+ [cytosol] + ADP [cytosol] + Cd2+ [cytosol] | several | - | BPNJPA_05300 or BPNJPA_06140 or BPNJPA_06815 or BPNJPA_10745 or BPNJPA_12730 or BPNJPA_12740 | -
rxn05528_c0: Copper-transporting ATPase | H2O [cytosol] + ATP [cytosol] + Cu2+ [cytosol] → Phosphate [cytosol] + H+ [cytosol] + ADP [cytosol] + Cu2+ [extracellular space] | several | 3.6.3.-, 3.6.3.4, 3.A.3.-.- | BPNJPA_05300 or BPNJPA_12730 or BPNJPA_12740 | -
rxn08275_c0: copper transport out via proton antiport | H+ [extracellular space] + Cu2+ [cytosol] ⇌ H+ [cytosol] + Cu2+ [extracellular space] | several | - | BPNJPA_13575 | -
rxn10481_c0: Copper transport via ABC system | H2O [cytosol] + ATP [cytosol] + Cu2+ [extracellular space] → Phosphate [cytosol] + H+ [cytosol] + ADP [cytosol] + Cu2+ [cytosol] | several | - | BPNJPA_05300 or BPNJPA_12730 or BPNJPA_12740 | -
rxn05625_c0: nitrite transport in via proton symport, reversible | H+ [extracellular space] + Nitrite [extracellular space] ⇌ H+ [cytosol] + Nitrite [cytosol] | several | - | BPNJPA_09665 | -
rxn05626_c0: nitrite transport out via proton antiport | Nitrite [cytosol] + H+ [extracellular space] → H+ [cytosol] + Nitrite [extracellular space] | several | - | BPNJPA_09665 | -
rxn05654_c0: Transport of succinate, extracellular | 2 H+ [extracellular space] + Succinate [extracellular space] ⇌ 2 H+ [cytosol] + Succinate [cytosol] | several | 2.A.56.-.- | BPNJPA_12615 | -
rxn09270_c0: succinate transport out via proton antiport (periplasm) | Succinate [cytosol] + H+ [extracellular space] → H+ [cytosol] + Succinate [extracellular space] | several | - | BPNJPA_12615 | -